Transport, Inner Membrane in Paracidovorax avenae ATCC 19860
Subsystem of KBase model GCF_000176855.2, a genome-scale metabolic model of Paracidovorax avenae ATCC 19860. It holds 44 reactions and 98 genes.
The model file names no subsystems; reactions are grouped by the subsystem or pathway that their identifiers have in BiGG, VMH, KEGG or MetaCyc, so a group may be only a fragment of its pathway.

1. Cob(1)alamin transport via ABC system, EC 3.6.3.33
   H2O [cytosol] + ATP [cytosol] + Cbl [extracellular space] → ADP [cytosol] + Phosphate [cytosol] + H+ [cytosol] + Cbl [cytosol]
   Genes: ACAV_RS07770 and ACAV_RS07785 and ACAV_RS09540 and ACAV_RS09535

2. D-glucosamine transport via PEP:Pyr PTS
   Phosphoenolpyruvate [cytosol] + GLUM [extracellular space] ⇌ Pyruvate [cytosol] + D-Glucosamine phosphate [cytosol]
   Genes: ptsP [ACAV_RS02050] and ptsP [ACAV_RS20595]

3. D-fructose transport via PEP:Pyr PTS
   Phosphoenolpyruvate [cytosol] + D-Fructose [extracellular space] ⇌ Pyruvate [cytosol] + D-fructose-1-phosphate [cytosol]
   Genes: ACAV_RS20585 and ptsP [ACAV_RS20595] and ptsP [ACAV_RS02050]

4. mannitol transport via PEP:Pyr PTS
   Phosphoenolpyruvate [cytosol] + D-Mannitol [extracellular space] ⇌ Pyruvate [cytosol] + D-mannitol-1-phosphate [cytosol]
   Genes: ptsP [ACAV_RS02050] and ptsP [ACAV_RS20595]

5. maltose transport via PEP:Pyr PTS
   Phosphoenolpyruvate [cytosol] + Maltose [extracellular space] ⇌ Pyruvate [cytosol] + maltose-6-phosphate [cytosol]
   Genes: ptsP [ACAV_RS02050] and ptsP [ACAV_RS20595]

6. sucrose transport via PEP:Pyr PTS
   Phosphoenolpyruvate [cytosol] + Sucrose [extracellular space] ⇌ Pyruvate [cytosol] + 6-Phosphosucrose [cytosol]
   Genes: ptsP [ACAV_RS02050] and ptsP [ACAV_RS20595]

7. Galactitol transport via PEP:Pyr PTS
   Phosphoenolpyruvate [cytosol] + Dulcose [extracellular space] ⇌ Pyruvate [cytosol] + Galactitol 1-phosphate [cytosol]
   Genes: ptsP [ACAV_RS02050] and ptsP [ACAV_RS20595]

8. N-Acetyl-D-glucosamine transport via PEP:Pyr PTS
   Phosphoenolpyruvate [cytosol] + N-Acetyl-D-glucosamine [extracellular space] ⇌ Pyruvate [cytosol] + N-Acetyl-D-glucosamine 6-phosphate [cytosol]
   Genes: ptsP [ACAV_RS02050] and ptsP [ACAV_RS20595]

9. arbutin transport via PEP:Pyr PTS
   Phosphoenolpyruvate [cytosol] + Ursin [extracellular space] ⇌ Pyruvate [cytosol] + Arbutin-6P [cytosol]
   Genes: ptsP [ACAV_RS02050] and ptsP [ACAV_RS20595]

10. D-sorbitol transport via PEP:Pyr PTS
   Phosphoenolpyruvate [cytosol] + Sorbitol [extracellular space] ⇌ Pyruvate [cytosol] + Sorbitol 6-phosphate [cytosol]
   Genes: ptsP [ACAV_RS02050] and ptsP [ACAV_RS20595]

11. D-mannose transport via PEP:Pyr PTS
   Phosphoenolpyruvate [cytosol] + D-Mannose [extracellular space] ⇌ Pyruvate [cytosol] + D-mannose-6-phosphate [cytosol]
   Genes: ptsP [ACAV_RS02050] and ptsP [ACAV_RS20595]

12. D-glucose transport via PEP:Pyr PTS
   D-Glucose [extracellular space] + Phosphoenolpyruvate [cytosol] ⇌ Pyruvate [cytosol] + D-glucose-6-phosphate [cytosol]
   Genes: ptsP [ACAV_RS02050] and ptsP [ACAV_RS20595]

13. trehalose transport via PEP:Pyr PTS
   Phosphoenolpyruvate [cytosol] + TRHL [extracellular space] ⇌ Pyruvate [cytosol] + Trehalose 6-phosphate [cytosol]
   Genes: ptsP [ACAV_RS02050] and ptsP [ACAV_RS20595]

14. ATP phosphohydrolase (glycerol-3-phosphate-importing), EC 3.6.3.20, 7.6.2.j
   H2O [cytosol] + ATP [cytosol] + Glycerol-3-phosphate [extracellular space] → ADP [cytosol] + Phosphate [cytosol] + H+ [cytosol] + Glycerol-3-phosphate [cytosol]
   Genes: (ACAV_RS02800 and ACAV_RS02795 and ACAV_RS17690) or ugpB [ACAV_RS17675] or (ACAV_RS02810 and ugpE [ACAV_RS17685]) or (ACAV_RS02820 and ACAV_RS02805 and ugpA [ACAV_RS17680])

15. nonpolar-amino-acid-transporting ATPase, EC 3.6.3.22
   H2O [cytosol] + ATP [cytosol] + L-Leucine [extracellular space] → ADP [cytosol] + Phosphate [cytosol] + H+ [cytosol] + L-Leucine [cytosol]
   Genes: (ACAV_RS23535 and ACAV_RS04000 and ACAV_RS16270 and ACAV_RS07680 and ACAV_RS06365 and ACAV_RS11650 and ACAV_RS03390) or (ACAV_RS14860 and ACAV_RS11630 and ACAV_RS23775 and ACAV_RS10855) or (ACAV_RS16280 and ACAV_RS10290 and ACAV_RS03400 and ACAV_RS04015 and ACAV_RS23525 and ACAV_RS07670 and ACAV_RS06385 and ACAV_RS11640) or (ACAV_RS04025 and ACAV_RS03410 and ACAV_RS07675 and ACAV_RS11645 and ACAV_RS16275 and ACAV_RS06360) or (ACAV_RS11635 and ACAV_RS10285 and ACAV_RS04020 and ACAV_RS06380 and ACAV_RS23520 and ACAV_RS16285 and ACAV_RS07665 and ACAV_RS03405)

16. nonpolar-amino-acid-transporting ATPase, EC 3.6.3.22
   H2O [cytosol] + ATP [cytosol] + L-Methionine [extracellular space] → ADP [cytosol] + Phosphate [cytosol] + L-Methionine [cytosol] + H+ [cytosol]
   Genes: ACAV_RS07995 and ACAV_RS13230 and ACAV_RS15610 and ACAV_RS15620 and ACAV_RS13205

17. succinate transport via proton symport (2 H)
   Succinate [extracellular space] + 2 H+ [extracellular space] ⇌ Succinate [cytosol] + 2 H+ [cytosol]
   Genes: ACAV_RS16770

18. ATP phosphohydrolase (polar-amino-acid-importing), EC 3.6.3.21
   H2O [cytosol] + ATP [cytosol] + L-Histidine [extracellular space] → ADP [cytosol] + Phosphate [cytosol] + H+ [cytosol] + L-Histidine [cytosol]
   Genes: ACAV_RS11515

19. ethanesulfonate transport via ABC system
   H2O [cytosol] + ATP [cytosol] + ethanesulfonate [extracellular space] → ADP [cytosol] + Phosphate [cytosol] + H+ [cytosol] + ethanesulfonate [cytosol]
   Genes: ACAV_RS11070 and ACAV_RS04050 and ACAV_RS11045 and ssuC [ACAV_RS11065]

20. ATP phosphohydrolase (taurine-importing), EC 3.6.3.36, 3.A.1.17.-
   H2O [cytosol] + ATP [cytosol] + Taurine [extracellular space] → ADP [cytosol] + Phosphate [cytosol] + H+ [cytosol] + Taurine [cytosol]
   Genes: (ACAV_RS11070 and ACAV_RS04050 and ACAV_RS11045 and ssuC [ACAV_RS11065]) or (ACAV_RS05255 and ACAV_RS05200 and ACAV_RS14250) or (ACAV_RS20325 and ACAV_RS00280) or (ACAV_RS20330 and tauA [ACAV_RS00275]) or (ACAV_RS00285 and ACAV_RS20320)

21. 2-dehydro-3-deoxy-D-gluconate transport via proton symport, reversible
   H+ [extracellular space] + 2-keto-3-deoxygluconate [extracellular space] ⇌ H+ [cytosol] + 2-keto-3-deoxygluconate [cytosol]
   Genes: kdgT [ACAV_RS08205]

22. D-methionine transport via ABC system, EC 7.4.2.j
   H2O [cytosol] + ATP [cytosol] + D-Methionine [extracellular space] → ADP [cytosol] + Phosphate [cytosol] + H+ [cytosol] + D-Methionine [cytosol]
   Genes: ACAV_RS07995 and ACAV_RS13230 and ACAV_RS15610 and ACAV_RS15620 and ACAV_RS13205

23. L-arabinose transport via ABC system
   H2O [cytosol] + ATP [cytosol] + L-Arabinose [extracellular space] → ADP [cytosol] + Phosphate [cytosol] + H+ [cytosol] + L-Arabinose [cytosol]
   Genes: chvE [ACAV_RS14310] or mmsA [ACAV_RS14315] or mmsB [ACAV_RS14320]

24. ATP phosphohydrolase (disaccharide-importing), EC 3.6.3.18
   H2O [cytosol] + ATP [cytosol] + Amylotriose [extracellular space] → ADP [cytosol] + Phosphate [cytosol] + H+ [cytosol] + Amylotriose [cytosol]
   Genes: ACAV_RS23140 and ACAV_RS20360 and ACAV_RS20350

25. Fumarate transport via proton symport (2 H)
   2 H+ [extracellular space] + Fumarate [extracellular space] ⇌ 2 H+ [cytosol] + Fumarate [cytosol]
   Genes: ACAV_RS16770

26. ATP phosphohydrolase (polar-amino-acid-importing), EC 3.6.3.21
   H2O [cytosol] + ATP [cytosol] + L-Aspartate [extracellular space] → ADP [cytosol] + Phosphate [cytosol] + L-Aspartate [cytosol] + H+ [cytosol]
   Genes: ACAV_RS19765 and ACAV_RS19785 and ACAV_RS19770 and ACAV_RS01245 and ACAV_RS13360 and ACAV_RS19775 and ACAV_RS20310 and ACAV_RS16000 and ACAV_RS19780

27. Aspartate transport via proton symport (2 H)
   L-Aspartate [extracellular space] + 2 H+ [extracellular space] ⇌ L-Aspartate [cytosol] + 2 H+ [cytosol]
   Genes: ACAV_RS16770

28. Maltose-ABC transport, EC 3.6.3.18, 3.6.3.19, 3.A.1.1.-
   H2O [cytosol] + ATP [cytosol] + Maltose [extracellular space] → ADP [cytosol] + Phosphate [cytosol] + H+ [cytosol] + Maltose [cytosol]
   Genes: ACAV_RS20360 or (ACAV_RS23140 and ACAV_RS20350)

29. acetoacetate transport via proton symport
   H+ [extracellular space] + Acetoacetate [extracellular space] ⇌ H+ [cytosol] + Acetoacetate [cytosol]
   Genes: ACAV_RS19010

30. Butyrate transport via proton symport, reversible
   H+ [extracellular space] + Butyrate [extracellular space] ⇌ H+ [cytosol] + Butyrate [cytosol]
   Genes: ACAV_RS19010

31. ATP phosphohydrolase (polar-amino-acid-importing), EC 3.6.3.21
   H2O [cytosol] + ATP [cytosol] + L-Glutamate [extracellular space] → ADP [cytosol] + Phosphate [cytosol] + L-Glutamate [cytosol] + H+ [cytosol]
   Genes: ACAV_RS19765 and ACAV_RS19785 and ACAV_RS19770 and ACAV_RS01245 and ACAV_RS13360 and ACAV_RS19775 and ACAV_RS20310 and ACAV_RS16000 and ACAV_RS19780

32. Isethionate transport via ABC system
   H2O [cytosol] + ATP [cytosol] + Isethionate [extracellular space] → ADP [cytosol] + Phosphate [cytosol] + H+ [cytosol] + Isethionate [cytosol]
   Genes: ACAV_RS11070 and ACAV_RS04050 and ACAV_RS11045 and ssuC [ACAV_RS11065]

33. butanesulfonate transport via ABC system
   H2O [cytosol] + ATP [cytosol] + butanesulfonate [extracellular space] → ADP [cytosol] + Phosphate [cytosol] + H+ [cytosol] + butanesulfonate [cytosol]
   Genes: ACAV_RS11070 and ACAV_RS04050 and ACAV_RS11045 and ssuC [ACAV_RS11065]

34. Glycine betaine transport via ABC system, EC 3.A.1.12.-
   H2O [cytosol] + ATP [cytosol] + BET [extracellular space] → ADP [cytosol] + Phosphate [cytosol] + H+ [cytosol] + BET [cytosol]
   Genes: proV [ACAV_RS07575] or proX [ACAV_RS07565]

35. Malate transport via proton symport (2 H)
   2 H+ [extracellular space] + L-Malate [extracellular space] ⇌ 2 H+ [cytosol] + L-Malate [cytosol]
   Genes: ACAV_RS16770

36. nonpolar-amino-acid-transporting ATPase, EC 3.6.3.22
   H2O [cytosol] + ATP [cytosol] + L-Proline [extracellular space] → ADP [cytosol] + Phosphate [cytosol] + H+ [cytosol] + L-Proline [cytosol]
   Genes: proV [ACAV_RS07575] or proX [ACAV_RS07565]

37. manganese transport in via proton symport, EC 2.A.55.-.-
   Mn2+ [extracellular space] + H+ [extracellular space] → Mn2+ [cytosol] + H+ [cytosol]
   Genes: ACAV_RS08245

38. monosaccharide-transporting ATPase, EC 3.6.3.17
   H2O [cytosol] + ATP [cytosol] + D-Ribose [extracellular space] → ADP [cytosol] + Phosphate [cytosol] + H+ [cytosol] + D-Ribose [cytosol]
   Genes: ACAV_RS08190 and ACAV_RS14330 and ACAV_RS20180 and ACAV_RS20185 and ACAV_RS20175 and rbsD [ACAV_RS20200] and ACAV_RS19630

39. sulfoacetate transport via ABC system
   H2O [cytosol] + ATP [cytosol] + Sulfoacetate [extracellular space] → ADP [cytosol] + Phosphate [cytosol] + H+ [cytosol] + Sulfoacetate [cytosol]
   Genes: ACAV_RS11070 and ACAV_RS04050 and ssuC [ACAV_RS11065] and ACAV_RS11045

40. maltohexaose transport via ABC system
   H2O [cytosol] + ATP [cytosol] + Maltohexaose [extracellular space] → ADP [cytosol] + Phosphate [cytosol] + H+ [cytosol] + Maltohexaose [cytosol]
   Genes: ACAV_RS20350 or ACAV_RS23140 or ACAV_RS20360

41. nonpolar-amino-acid-transporting ATPase, EC 3.6.3.22
   H2O [cytosol] + ATP [cytosol] + L-Isoleucine [extracellular space] → ADP [cytosol] + Phosphate [cytosol] + H+ [cytosol] + L-Isoleucine [cytosol]
   Genes: (ACAV_RS23535 and ACAV_RS04000 and ACAV_RS16270 and ACAV_RS07680 and ACAV_RS06365 and ACAV_RS11650 and ACAV_RS03390) or (ACAV_RS14860 and ACAV_RS11630 and ACAV_RS23775 and ACAV_RS10855) or (ACAV_RS16280 and ACAV_RS10290 and ACAV_RS03400 and ACAV_RS04015 and ACAV_RS23525 and ACAV_RS07670 and ACAV_RS06385 and ACAV_RS11640) or (ACAV_RS04025 and ACAV_RS03410 and ACAV_RS07675 and ACAV_RS11645 and ACAV_RS16275 and ACAV_RS06360) or (ACAV_RS11635 and ACAV_RS10285 and ACAV_RS04020 and ACAV_RS06380 and ACAV_RS23520 and ACAV_RS16285 and ACAV_RS07665 and ACAV_RS03405)

42. methanesulfonate transport via ABC system
   H2O [cytosol] + ATP [cytosol] + methanesulfonate [extracellular space] → ADP [cytosol] + Phosphate [cytosol] + H+ [cytosol] + methanesulfonate [cytosol]
   Genes: ACAV_RS11070 and ACAV_RS04050 and ACAV_RS11045 and ssuC [ACAV_RS11065]

43. ATP phosphohydrolase (polar-amino-acid-importing), EC 3.6.3.21, 7.4.2.1
   H2O [cytosol] + ATP [cytosol] + L-Glutamine [extracellular space] → ADP [cytosol] + Phosphate [cytosol] + L-Glutamine [cytosol] + H+ [cytosol]
   Genes: ACAV_RS18250 and ACAV_RS01745 and ACAV_RS18245

44. nonpolar-amino-acid-transporting ATPase, EC 3.6.3.22
   H2O [cytosol] + ATP [cytosol] + L-Valine [extracellular space] → ADP [cytosol] + Phosphate [cytosol] + H+ [cytosol] + L-Valine [cytosol]
   Genes: (ACAV_RS23535 and ACAV_RS04000 and ACAV_RS16270 and ACAV_RS07680 and ACAV_RS06365 and ACAV_RS11650 and ACAV_RS03390) or (ACAV_RS14860 and ACAV_RS11630 and ACAV_RS23775 and ACAV_RS10855) or (ACAV_RS16280 and ACAV_RS10290 and ACAV_RS03400 and ACAV_RS04015 and ACAV_RS23525 and ACAV_RS07670 and ACAV_RS06385 and ACAV_RS11640) or (ACAV_RS04025 and ACAV_RS03410 and ACAV_RS07675 and ACAV_RS11645 and ACAV_RS16275 and ACAV_RS06360) or (ACAV_RS11635 and ACAV_RS10285 and ACAV_RS04020 and ACAV_RS06380 and ACAV_RS23520 and ACAV_RS16285 and ACAV_RS07665 and ACAV_RS03405)

Genes: ACAV_RS07770, ACAV_RS07785, ACAV_RS09540, ACAV_RS09535, ptsP, ACAV_RS20585, ACAV_RS02800, ACAV_RS02795, ACAV_RS17690, ugpB, ACAV_RS02810, ugpE, ACAV_RS02820, ACAV_RS02805, ugpA, ACAV_RS23535, ACAV_RS04000, ACAV_RS16270, ACAV_RS07680, ACAV_RS06365, ACAV_RS11650, ACAV_RS03390, ACAV_RS14860, ACAV_RS11630, ACAV_RS23775, ACAV_RS10855, ACAV_RS16280, ACAV_RS10290, ACAV_RS03400, ACAV_RS04015, ACAV_RS23525, ACAV_RS07670, ACAV_RS06385, ACAV_RS11640, ACAV_RS04025, ACAV_RS03410, ACAV_RS07675, ACAV_RS11645, ACAV_RS16275, ACAV_RS06360, ACAV_RS11635, ACAV_RS10285, ACAV_RS04020, ACAV_RS06380, ACAV_RS23520, ACAV_RS16285, ACAV_RS07665, ACAV_RS03405, ACAV_RS07995, ACAV_RS13230, ACAV_RS15610, ACAV_RS15620, ACAV_RS13205, ACAV_RS16770, ACAV_RS11515, ACAV_RS11070, ACAV_RS04050, ACAV_RS11045, ssuC, ACAV_RS05255, ACAV_RS05200, ACAV_RS14250, ACAV_RS20325, ACAV_RS00280, ACAV_RS20330, tauA, ACAV_RS00285, ACAV_RS20320, kdgT, chvE, mmsA, mmsB, ACAV_RS23140, ACAV_RS20360, ACAV_RS20350, ACAV_RS19765, ACAV_RS19785, ACAV_RS19770, ACAV_RS01245, ACAV_RS13360, ACAV_RS19775, ACAV_RS20310, ACAV_RS16000, ACAV_RS19780, ACAV_RS19010, proV, proX, ACAV_RS08245, ACAV_RS08190, ACAV_RS14330, ACAV_RS20180, ACAV_RS20185, ACAV_RS20175, rbsD, ACAV_RS19630, ACAV_RS18250, ACAV_RS01745, ACAV_RS18245